Transport, ABC system in an organism or community that the file does not name
Subsystem of SRR9274711.asm1 (Gibbons-Lab/2021_microbiome_course_data), a genome-scale metabolic model of an organism or community that the file does not name. It holds 4 reactions and 9 genes.
The model file names no subsystems; reactions are grouped by the subsystem or pathway that their identifiers have in BiGG, VMH, KEGG or MetaCyc, so a group may be only a fragment of its pathway.

1. GABA transport via ABC system  periplasm (4ABUTabcpp)
   4-Aminobutanoate [periplasm] + ATP [cytosol] + H2O [cytosol] => 4-Aminobutanoate [cytosol] + ADP [cytosol] + H+ [cytosol] + Phosphate [cytosol]
   Genes: k141_1_153

2. Beta alanyl L alanine transport via ABC system  periplasm (BLAMDabcpp)
   ATP [cytosol] + Beta Alaninamide [periplasm] + H2O [cytosol] => ADP [cytosol] + Beta Alaninamide [cytosol] + H+ [cytosol] + Phosphate [cytosol]
   Genes: (k141_17_181 and k141_60_103 and k141_60_54) or (k141_17_181 and k141_17_185 and k141_60_103 and k141_60_54)

3. Phenylacetaldehyde transport via ABC system  periplasm (PACALtabcpp)
   ATP [cytosol] + H2O [cytosol] + Phenylacetaldehyde [periplasm] => ADP [cytosol] + H+ [cytosol] + Phenylacetaldehyde [cytosol] + Phosphate [cytosol]
   Genes: k141_36_38

4. Urea transport via ABC system (periplasm) (UREAabcpp)
   ATP [cytosol] + H2O [cytosol] + Urea [periplasm] => ADP [cytosol] + H+ [cytosol] + Phosphate [cytosol] + Urea [cytosol]
   Genes: k141_10_64 and k141_10_65 and k141_10_67